Peptidoglycan biosynthesis in Enterobacter cloacae subsp. cloacae ENHKU01
Subsystem of Path2Models BMID000000142798, a genome-scale metabolic model of Enterobacter cloacae subsp. cloacae ENHKU01. It holds 14 reactions and 11 genes.
The model assigns no subsystems; reactions are grouped by the KEGG pathway of their KEGG reaction, so a group may be only a fragment of its pathway. Arrows are two-way because the pipeline did not curate directions.

1. UDP-N-acetylmuramoyl-L-alanyl-D-glutamyl-meso-2,6-diaminoheptanedioate:D-alanyl-D-alanine ligase(ADP-forming) (MNXR5251_i), EC 6.3.2.10, 6.3.2.15
   H(+) + UDP-N-acetylmuramoyl-L-alanyl-D-glutamyl-6-carboxy-L-lysyl-D-alanyl-D-alanine + ADP + phosphate <=> UDP-N-acetylmuramoyl-L-alanyl-D-gamma-glutamyl-meso-2,6-diaminoheptanedioate(4-) + ATP + D-alanyl-D-alanine  (intracellular)
   Genes: ECENHK_03830
   KEGG R04617

2. D-alanine:D-alanine ligase (ADP-forming) (MNXR614_i), EC 6.3.2.4
   H(+) + D-alanyl-D-alanine + ADP + phosphate <=> 2 D-alanine zwitterion + ATP  (intracellular)
   Genes: ECENHK_03860 or ECENHK_04855
   KEGG R01150

3. UDP-N-acetylmuramoyl-L-alanyl-D-glutamyl-L-lysine:alanyl-D-alanine ligase (ADP-forming) (MNXR56012_i), EC 6.3.2.10
   H(+) + ADP + UDP-N-acetyl-alpha-D-muramoyl-L-alanyl-gamma-D-glutamyl-L-lysyl-D-alanyl-D-alanine + phosphate <=> ATP + D-alanyl-D-alanine + UDP-N-acetylmuramoyl-L-alanyl-D-gamma-glutamyl-L-lysine(3-)  (intracellular)
   Genes: ECENHK_03830
   KEGG R04573

4. UDP-N-acetylmuramoyl-L-alanyl-D-glutamate:(L)-meso-2,6-diaminoheptanedioate gamma-ligase (ADP-forming) (MNXR5186_i), EC 6.3.2.13
   H(+) + UDP-N-acetylmuramoyl-L-alanyl-D-gamma-glutamyl-meso-2,6-diaminoheptanedioate(4-) + ADP + phosphate <=> ATP + meso-2,6-diaminopimelic acid dizwitterion + UDP-N-acetylmuramoyl-L-alanyl-D-glutamate(4-)  (intracellular)
   Genes: ECENHK_03825
   KEGG R02788

5. UDP-N-acetylmuramoyl-L-alanine:D-glutamate ligase(ADP-forming) (MNXR5205_i), EC 6.3.2.9
   H(+) + ADP + phosphate + UDP-N-acetylmuramoyl-L-alanyl-D-glutamate(4-) <=> UDP-N-acetylmuramoyl-L-alaninate(3-) + ATP + D-glutamate  (intracellular)
   Genes: ECENHK_03840
   KEGG R02783

6. UDP-N-acetylmuramate:L-alanine ligase (ADP-forming) (MNXR55986_i), EC 6.3.2.8
   H(+) + UDP-N-acetylmuramoyl-L-alaninate(3-) + ADP + phosphate <=> ATP + L-alanine zwitterion + UDP-N-acetyl-alpha-D-muramate  (intracellular)
   Genes: ECENHK_03855
   KEGG R03193

7. UDP-N-acetylmuramate:NADP+ oxidoreductase (MNXR56251_i), EC 1.1.1.158
   H(+) + NADH(2-) + UDP-N-acetyl-3-O-(1-carboxylatovinyl)-alpha-D-glucosamine <=> UDP-N-acetyl-alpha-D-muramate + NAD(+)  (intracellular)
   Genes: ECENHK_21105
   KEGG R03191

8. UDP-N-acetylmuramate:NADP+ oxidoreductase (MNXR55988_i), EC 1.1.1.158
   H(+) + UDP-N-acetyl-3-O-(1-carboxylatovinyl)-alpha-D-glucosamine + NADPH <=> NADP(+) + UDP-N-acetyl-alpha-D-muramate  (intracellular)
   Genes: ECENHK_21105
   KEGG R03192

9. undecaprenyl-diphosphate phosphohydrolase (MNXR56541_i), EC 3.6.1.27
   H2O + Undecaprenyl diphosphate <=> H(+) + ditrans,octacis-undecaprenyl phosphate + phosphate  (intracellular)
   Genes: ECENHK_19025
   KEGG R05627

10. UDPMurAc(oyl-L-Ala-D-gamma-Glu-L-Lys-D-Ala-D-Ala):undecaprenyl-phosphate phospho-N-acetylmuramoyl-pentapeptide-transferase (MNXR59903_i), EC 2.7.8.13
   undecaprenyldiphosphonato-N-acetylmuramoyl-L-alanyl-D-gamma-glutamyl-L-lysyl-D-alanyl-D-alanine + UMP(2-) <=> UDP-N-acetyl-alpha-D-muramoyl-L-alanyl-gamma-D-glutamyl-L-lysyl-D-alanyl-D-alanine + ditrans,octacis-undecaprenyl phosphate  (intracellular)
   Genes: ECENHK_03835
   KEGG R05629

11. UDP-N-acetylmuramoyl-L-alanyl-gamma-D-glutamyl-meso-2,6-diaminopimeloyl-D-alanyl-D-alanine:undecaprenyl-phosphate phospho-N-acetylmuramoyl-pentapeptide-transferase (MNXR36199_i), EC 2.7.8.13
   UDP-N-acetylmuramoyl-L-alanyl-D-glutamyl-6-carboxy-L-lysyl-D-alanyl-D-alanine + ditrans,octacis-undecaprenyl phosphate <=> N-acetylmuramoyl-L-alanyl-D-glutamyl-meso-2,6-diaminopimelyl-D-alanyl-D-alanine-diphosphoundecaprenol + UMP(2-)  (intracellular)
   Genes: ECENHK_03835
   KEGG R05630

12. UDP-N-acetyl-D-glucosamine:undecaprenyl-diphospho-N-acetylmuramoyl-L-alanyl-gamma-D-glutamyl-meso-2,6-diaminopimeloyl-D-alanyl-D-alanine 4-beta-N-acetylglucosaminlytransferase (MNXR55985_i), EC 2.4.1.227
   H(+) + N-acetylmuramoyl-L-alanyl-D-glutamyl-meso-2,6-diaminopimelyl-D-alanyl-D-alanine-diphosphoundecaprenyl-N-acetylglucosamine + UDP <=> N-acetylmuramoyl-L-alanyl-D-glutamyl-meso-2,6-diaminopimelyl-D-alanyl-D-alanine-diphosphoundecaprenol + UDP-N-acetyl-alpha-D-glucosamine(2-)  (intracellular)
   Genes: ECENHK_03850
   KEGG R05032, R06174

13. Phosphoenolpyruvate:UDP-N-acetyl-D-glucosamine 1-carboxyvinyl-transferase (MNXR55980_i), EC 2.5.1.7
   UDP-N-acetyl-alpha-D-glucosamine(2-) + phosphoenolpyruvate <=> UDP-N-acetyl-3-O-(1-carboxylatovinyl)-alpha-D-glucosamine + phosphate  (intracellular)
   Genes: ECENHK_19665
   KEGG R00660

14. UDP-N-acetyl-D-glucosamine:N-acetyl-alpha-D-muramyl(oyl-L-Ala-gamma-D-Glu-L-Lys-D-Ala-D-Ala)-diphosphoundecaprenol 4-beta-N-acetylglucosaminlytransferase (MNXR55984_i), EC 2.4.1.227
   H(+) + undecaprenyldiphosphonato-N-acetyl-(N-acetylglucosaminyl)muramoyl-L-alanyl-gamma-D-glutamyl-L-lysyl-D-alanyl-D-alanine + UDP <=> undecaprenyldiphosphonato-N-acetylmuramoyl-L-alanyl-D-gamma-glutamyl-L-lysyl-D-alanyl-D-alanine + UDP-N-acetyl-alpha-D-glucosamine(2-)  (intracellular)
   Genes: ECENHK_03850
   KEGG R05662, R06173